De Novo Triacylglycerol Biosynthesis TG(14:0/20:3(5Z,8Z,11Z)/20:3(8Z,11Z,14Z)) (SMP0085574, PW086593)

Organism: Caenorhabditis elegans
Category: Metabolic

Reactions and transport:
1. NADH + Dihydroxyacetone phosphate + Hydrogen Ion => NAD + Glycerol 3-phosphate; catalysed by Glycerol-3-phosphate dehydrogenase [NAD(+)], cytoplasmic (gpdh-2)
2. Tetradecanoyl-CoA + Glycerol 3-phosphate => Coenzyme A + LPA(14:0/0:0); catalysed by Probable glycerol-3-phosphate acyltransferase, mitochondrial (acl-6)
3. Transport: LPA(14:0/0:0) [Mitochondrial Outer Membrane] => LPA(14:0/0:0) [Endoplasmic Reticulum Membrane]
4. LPA(14:0/0:0) + Meadoyl-CoA => Coenzyme A + PA(14:0/20:3(5Z,8Z,11Z)); catalysed by Putative 1-acyl-sn-glycerol-3-phosphate acyltransferase acl-1 (acl-1)
5. Water + PA(14:0/20:3(5Z,8Z,11Z)) => DG(14:0/20:3(5Z,8Z,11Z)/0:0) + Phosphate; catalysed by LiPIN (Mammalian lipodystrophy associated) homolog (lpin-1)
6. Dihomo-gamma-Linolenoyl-CoA + DG(14:0/20:3(5Z,8Z,11Z)/0:0) => Coenzyme A + TG(14:0/20:3(5Z,8Z,11Z)/20:3(8Z,11Z,14Z)); catalysed by O-acyltransferase (mboa-2)

Linked pathways:
Glycolysis via Dihydroxyacetone phosphate

Proteins:
Probable glycerol-3-phosphate dehydrogenase 2 (gpdh-2, P34517); O-acyltransferase (mboa-2, Q9NCE1); LiPIN (Mammalian lipodystrophy associated) homolog (lpin-1, Q9XXT5); Putative 1-acyl-sn-glycerol-3-phosphate acyltransferase acl-1 (acl-1, Q93841); Probable glycerol-3-phosphate acyltransferase, mitochondrial (acl-6, Q22949)

Metabolites:
Coenzyme A; DG(14:0/20:3(5Z,8Z,11Z)/0:0); Dihomo-gamma-Linolenoyl-CoA; Dihydroxyacetone phosphate; Glycerol 3-phosphate; Hydrogen Ion; LPA(14:0/0:0); Meadoyl-CoA; NAD; NADH; PA(14:0/20:3(5Z,8Z,11Z)); Phosphate; TG(14:0/20:3(5Z,8Z,11Z)/20:3(8Z,11Z,14Z)); Tetradecanoyl-CoA; Water

Summary:
A triglyceride (TG, triacylglycerol, TAG, or triacylglyceride) is an ester derived from glycerol and three fatty acids. Triglycerides are the main constituents of body fat in humans and other animals, as well as vegetable fat (Wikipedia). De novo biosynthesis of triglycerides is also known as the phosphatidic acid pathway. All membrane-localized enzymes are coloured dark green in the image. First, dihydroxyacetone phosphate (or glycerone phosphate) from glycolysis is used by the cytoplasmic enzyme glycerol-3-phosphate dehydrogenase [NAD(+)] to synthesize sn-glycerol 3-phosphate. Second, the mitochondrial outer membrane enzyme glycerol-3-phosphate acyltransferase esterifies an acyl-group to the sn-1 position of sn-glycerol 3-phosphate to form 1-acyl-sn-glycerol 3-phosphate (lysophosphatidic acid or LPA). The next three steps are localized to the endoplasmic reticulum membrane. The enzyme 1-acyl-sn-glycerol-3-phosphate acyltransferase converts LPA into phosphatidic acid (1,2-diacyl-sn-glycerol 3-phosphate) by esterifying an acyl-group to the sn-2 position of the glycerol backbone. Next, phosphatidate phosphatase catalyzes the conversion of phosphatidic acid into diacylglycerol. Last, the enzyme diacylglycerol O-acyltransferase synthesizes triacylglycerol from diacylglycerol and a fatty acyl-CoA.

References:
PMID 8944226, PMID 28978773, PMID 26121959